One subsystem of Mus musculus (SchroederLabWSU/ecMMU1868-TPS), a genome-scale metabolic model of Mus musculus: 112 reactions and 40 genes.

reaction | equation | compartment | EC | gene rule | PMID
Formation of 3-Hydroxy-3-Methyl-Glutarate | H2O + Hydroxymethylglutaryl Coenzyme A => 3-Hydroxy-3-Methyl-Glutarate + CoA + H+ | cytoplasm | - | - | -
Formation of 3-Hydroxy-Isovalerate | 3-Hydroxyisovaleryl Coenzyme A + H2O => 3-Hydroxyisovaleric Acid + CoA + H+ | mitochondrion | - | - | -
Formation of 3-Methyl-Glutarate | 3-Methyl-Glutaconate + H+ + NADPH => 3-Methyl-Glutarate + NADP+ | cytoplasm | - | - | -
Dihydrolipoyllysine-residue (2-methylpropanoyl)transferase, Isobutyryl-CoA forming | S-(2-Methylpropanoyl)-Dihydrolipoamide + CoA => Dihydrolipoamide + Isobutyryl Coenzyme A | mitochondrion | 2.3.1.168 | Dbt | -
2-methylacyl-coa dehydrogenase, 2-Methylprop-2-enoyl-CoA forming | FAD + Isobutyryl Coenzyme A => 2-Methylprop-2-Enoyl Coenzyme A + FADH2 | mitochondrion | 1.3.99.3 | Acadm | -
Enoyl-coa hydratase, 3-Hydroxyisobutyryl-CoA forming | 2-Methylprop-2-Enoyl Coenzyme A + H2O => (S)-3-Hydroxyisobutyryl Coenzyme A | mitochondrion | 4.2.1.17 | Echs1 | -
3-hydroxyisobutyryl-CoA hydrolase, mitochondrial | (S)-3-Hydroxyisobutyryl Coenzyme A + H2O => 3-Hydroxy-2-Methylpropanoate + CoA + H+ | mitochondrion | 3.1.2.4 | - | -
3-hydroxyisobutyrate dehydrogenase, mitochondrial | 3-Hydroxy-2-Methylpropanoate + NAD+ => 2-Methyl-3-Oxopropanoate + H+ + NADH | mitochondrion | 1.1.1.31 | Hibadh | -
L-3-aminoisobutyrate transaminase, mitochondrial | 2-Methyl-3-Oxopropanoate + L-Glutamate => (S)-3-Aminoisobutyric Acid + 2-Oxoglutarate | mitochondrion | 2.6.1.40 | Abat | -
L-3-aminoisobutyrate transaminase, mitochondrial (reversible) | (S)-3-Aminoisobutyric Acid + 2-Oxoglutarate => 2-Methyl-3-Oxopropanoate + L-Glutamate | mitochondrion | 2.6.1.40 | Abat | -
3-hydroxyisobutyrate dehydrogenase, mitochondrial (reversible) | 2-Methyl-3-Oxopropanoate + H+ + NADH => 3-Hydroxy-2-Methylpropanoate + NAD+ | mitochondrion | 1.1.1.31 | Hibadh | -
Methylmalonate-semialdehyde dehydrogenase | 2-Methyl-3-Oxopropanoate + CoA + NAD+ => CO2 + NADH + Propanoyl Coenzyme A | mitochondrion | 1.2.1.27 | Aldh6a1 | -
Acetyl-CoA C-acyltransferase (reversible) | Acetyl Coenzyme A + Propanoyl Coenzyme A => 2-Methylacetoacetyl Coenzyme A + CoA | mitochondrion | 2.3.1.16, 2.3.1.9 | Acat1 | -
Acetyl-CoA C-acyltransferase | 2-Methylacetoacetyl Coenzyme A + CoA => Acetyl Coenzyme A + Propanoyl Coenzyme A | mitochondrion | 2.3.1.16, 2.3.1.9 | Acat1 | -
Acetyl-CoA C-acyltransferase (reversible) | Acetyl Coenzyme A + Propanoyl Coenzyme A => 2-Methylacetoacetyl Coenzyme A + CoA | mitochondrion | 2.3.1.16, 2.3.1.9 | Hadhb | -
Acetyl-CoA C-acyltransferase | 2-Methylacetoacetyl Coenzyme A + CoA => Acetyl Coenzyme A + Propanoyl Coenzyme A | mitochondrion | 2.3.1.16, 2.3.1.9 | Hadhb | -
Acetyl-CoA C-acyltransferase (reversible) | Acetyl Coenzyme A + Propanoyl Coenzyme A => 2-Methylacetoacetyl Coenzyme A + CoA | mitochondrion | 2.3.1.16, 2.3.1.9 | Acaa2 | -
Acetyl-CoA C-acyltransferase | 2-Methylacetoacetyl Coenzyme A + CoA => Acetyl Coenzyme A + Propanoyl Coenzyme A | mitochondrion | 2.3.1.16, 2.3.1.9 | Acaa2 | -
Acetylation of Isoleucine | Acetyl Coenzyme A + L-Isoleucine => Acetyl Isoleucine (Chemspider Id: 9964364) + CoA + H+ | mitochondrion | - | - | -
Acetylation of Leucine | Acetyl Coenzyme A + L-Leucine => N-Acetylleucine + CoA + H+ | mitochondrion | - | - | -
(2S,3S)-3-hydroxy-2-methylbutanoyl-CoA:NAD+ oxidoreductase (reversible) | 2-Methylacetoacetyl Coenzyme A + H+ + NADH => (2S,3S)-3-Hydroxy-2-Methylbutanoyl Coenzyme A + NAD+ | mitochondrion | 1.1.1.178, 1.1.1.35 | Hsd17b10 | -
Formation of 2-Methyl-3-Hydroxy-Butyrate | (2S,3S)-3-Hydroxy-2-Methylbutanoyl Coenzyme A + H2O => 2-Methyl-3-Hydroxy-Butyrate + CoA + H+ | mitochondrion | - | - | -
Enoyl-coa hydratase, 3-Hydroxy-2-methylbutyryl-CoA forming (reversible) | (2S,3S)-3-Hydroxy-2-Methylbutanoyl Coenzyme A => 2-Methylcrotonoyl Coenzyme A + H2O | mitochondrion | 4.2.1.17 | Echs1 | -
Enoyl-coa hydratase, 3-Hydroxy-2-methylbutyryl-CoA forming | 2-Methylcrotonoyl Coenzyme A + H2O => (2S,3S)-3-Hydroxy-2-Methylbutanoyl Coenzyme A | mitochondrion | 4.2.1.17 | Echs1 | -
Enoyl-coa hydratase, 3-Hydroxy-2-methylbutyryl-CoA forming (reversible) | (2S,3S)-3-Hydroxy-2-Methylbutanoyl Coenzyme A => 2-Methylcrotonoyl Coenzyme A + H2O | mitochondrion | 4.2.1.17 | Hadha and Hadhb | -
Enoyl-coa hydratase, 3-Hydroxy-2-methylbutyryl-CoA forming | 2-Methylcrotonoyl Coenzyme A + H2O => (2S,3S)-3-Hydroxy-2-Methylbutanoyl Coenzyme A | mitochondrion | 4.2.1.17 | Hadha and Hadhb | -
(2S,3S)-3-hydroxy-2-methylbutanoyl-CoA:NAD+ oxidoreductase | (2S,3S)-3-Hydroxy-2-Methylbutanoyl Coenzyme A + NAD+ => 2-Methylacetoacetyl Coenzyme A + H+ + NADH | mitochondrion | 1.1.1.178, 1.1.1.35 | Hsd17b10 | -
(2S,3S)-3-hydroxy-2-methylbutanoyl-CoA:NAD+ oxidoreductase (reversible) | 2-Methylacetoacetyl Coenzyme A + H+ + NADH => (2S,3S)-3-Hydroxy-2-Methylbutanoyl Coenzyme A + NAD+ | mitochondrion | 1.1.1.178, 1.1.1.35 | Ehhadh | -
(2S,3S)-3-hydroxy-2-methylbutanoyl-CoA:NAD+ oxidoreductase | (2S,3S)-3-Hydroxy-2-Methylbutanoyl Coenzyme A + NAD+ => 2-Methylacetoacetyl Coenzyme A + H+ + NADH | mitochondrion | 1.1.1.178, 1.1.1.35 | Ehhadh | -
(2S,3S)-3-hydroxy-2-methylbutanoyl-CoA:NAD+ oxidoreductase (reversible) | 2-Methylacetoacetyl Coenzyme A + H+ + NADH => (2S,3S)-3-Hydroxy-2-Methylbutanoyl Coenzyme A + NAD+ | mitochondrion | 1.1.1.178, 1.1.1.35 | Hadh | -
(2S,3S)-3-hydroxy-2-methylbutanoyl-CoA:NAD+ oxidoreductase | (2S,3S)-3-Hydroxy-2-Methylbutanoyl Coenzyme A + NAD+ => 2-Methylacetoacetyl Coenzyme A + H+ + NADH | mitochondrion | 1.1.1.178, 1.1.1.35 | Hadh | -
Malonate-semialdehyde dehydrogenase (acetylating), mitochondrial | 2-Methyl-3-Oxopropanoate + CoA + NAD+ => H+ + (R)-Methylmalonyl Coenzyme A + NADH | mitochondrion | 1.2.1.18 | - | -
Methylmalonyl-CoA epimerase/racemase | (R)-Methylmalonyl Coenzyme A => (S)-Methylmalonyl Coenzyme A | mitochondrion | 5.1.99.1 | Mcee | -
Methylmalonyl-CoA decarboxylase, mitochondrial | H+ + (S)-Methylmalonyl Coenzyme A => CO2 + Propanoyl Coenzyme A | mitochondrion | 4.1.1.41, 4.1.1.9 | Mlycd | -
Methylmalonyl-CoA epimerase/racemase (reversible) | (S)-Methylmalonyl Coenzyme A => (R)-Methylmalonyl Coenzyme A | mitochondrion | 5.1.99.1 | Mcee | -
Methylmalonyl-CoA mutase | (R)-Methylmalonyl Coenzyme A => Succinyl Coenzyme A | mitochondrion | 5.4.99.2 | Mmut | -
Methylmalonyl-CoA mutase (reversible) | Succinyl Coenzyme A => (R)-Methylmalonyl Coenzyme A | mitochondrion | 5.4.99.2 | Mmut | -
3-oxoacid CoA-transferase | Acetoacetate + Succinyl Coenzyme A => Acetoacetyl Coenzyme A + Succinate | mitochondrion | 2.8.3.5 | Oxct1 | -
3-oxoacid CoA-transferase | Acetoacetate + Succinyl Coenzyme A => Acetoacetyl Coenzyme A + Succinate | mitochondrion | 2.8.3.5 | Oxct2b | -
(S)-Methylmalonyl-CoA hydrolase Propanoate metabolism EC:3.1.2.17 | H2O + (S)-Methylmalonyl Coenzyme A => Methylmalonate + CoA + H+ | mitochondrion | 3.1.2.17 | - | -
(S)-Methylmalonyl-CoA hydrolase Propanoate metabolism EC:3.1.2.17 (reversible) | Methylmalonate + CoA + H+ => H2O + (S)-Methylmalonyl Coenzyme A | mitochondrion | 3.1.2.17 | - | -
(S)-Methylmalonate semialdehyde:NAD+ oxidoreductase Valine, leucine and isoleucine degradation EC:1.2.1.3 (reversible) | Methylmalonate + 2 H+ + NADH => 2-Methyl-3-Oxopropanoate + H2O + NAD+ | mitochondrion | 1.2.1.3 | Aldh3a2 | -
(S)-Methylmalonate semialdehyde:NAD+ oxidoreductase Valine, leucine and isoleucine degradation EC:1.2.1.3 | 2-Methyl-3-Oxopropanoate + H2O + NAD+ => Methylmalonate + 2 H+ + NADH | mitochondrion | 1.2.1.3 | Aldh3a2 | -
(S)-Methylmalonate semialdehyde:NAD+ oxidoreductase Valine, leucine and isoleucine degradation EC:1.2.1.3 (reversible) | Methylmalonate + 2 H+ + NADH => 2-Methyl-3-Oxopropanoate + H2O + NAD+ | mitochondrion | 1.2.1.3 | Aldh2 | -
(S)-Methylmalonate semialdehyde:NAD+ oxidoreductase Valine, leucine and isoleucine degradation EC:1.2.1.3 | 2-Methyl-3-Oxopropanoate + H2O + NAD+ => Methylmalonate + 2 H+ + NADH | mitochondrion | 1.2.1.3 | Aldh2 | -
(S)-Methylmalonate semialdehyde:NAD+ oxidoreductase Valine, leucine and isoleucine degradation EC:1.2.1.3 (reversible) | Methylmalonate + 2 H+ + NADH => 2-Methyl-3-Oxopropanoate + H2O + NAD+ | mitochondrion | 1.2.1.3 | Aldh1b1 | -
(S)-Methylmalonate semialdehyde:NAD+ oxidoreductase Valine, leucine and isoleucine degradation EC:1.2.1.3 | 2-Methyl-3-Oxopropanoate + H2O + NAD+ => Methylmalonate + 2 H+ + NADH | mitochondrion | 1.2.1.3 | Aldh1b1 | -
(S)-Methylmalonate semialdehyde:NAD+ oxidoreductase Valine, leucine and isoleucine degradation EC:1.2.1.3 (reversible) | Methylmalonate + 2 H+ + NADH => 2-Methyl-3-Oxopropanoate + H2O + NAD+ | mitochondrion | 1.2.1.3 | Aldh9a1 | -
(S)-Methylmalonate semialdehyde:NAD+ oxidoreductase Valine, leucine and isoleucine degradation EC:1.2.1.3 | 2-Methyl-3-Oxopropanoate + H2O + NAD+ => Methylmalonate + 2 H+ + NADH | mitochondrion | 1.2.1.3 | Aldh9a1 | -
(S)-Methylmalonate semialdehyde:NAD+ oxidoreductase Valine, leucine and isoleucine degradation EC:1.2.1.3 (reversible) | Methylmalonate + 2 H+ + NADH => 2-Methyl-3-Oxopropanoate + H2O + NAD+ | mitochondrion | 1.2.1.3 | Aldh7a1 | -
(S)-Methylmalonate semialdehyde:NAD+ oxidoreductase Valine, leucine and isoleucine degradation EC:1.2.1.3 | 2-Methyl-3-Oxopropanoate + H2O + NAD+ => Methylmalonate + 2 H+ + NADH | mitochondrion | 1.2.1.3 | Aldh7a1 | -
Isoleucine transaminase  mitochondrial (reversible) | 3-Methyl-2-Oxopentanoate + L-Glutamate => 2-Oxoglutarate + L-Isoleucine | mitochondrion | 2.6.1.42 | Bcat2 | -
Isoleucine transaminase  mitochondrial | 2-Oxoglutarate + L-Isoleucine => 3-Methyl-2-Oxopentanoate + L-Glutamate | mitochondrion | 2.6.1.42 | Bcat2 | -
2-oxoisovalerate dehydrogenase (acylating; 3-methyl-2-oxopentanoate), mitochondrial | 3-Methyl-2-Oxopentanoate + CoA + NAD+ => 2-Methylbutanoyl Coenzyme A + CO2 + NADH | mitochondrion | 1.2.1.25 | Dbt and Bckdhb and Bckdha and Dld | -
2-methylacyl-coa dehydrogenase, trans-2-Methylbut-2-enoyl-CoA forming | 2-Methylbutanoyl Coenzyme A + FAD => 2-Methylcrotonoyl Coenzyme A + FADH2 | mitochondrion | 1.3.99.3 | Acadsb | -
2-methylacyl-coa dehydrogenase, trans-2-Methylbut-2-enoyl-CoA forming | 2-Methylbutanoyl Coenzyme A + FAD => 2-Methylcrotonoyl Coenzyme A + FADH2 | mitochondrion | 1.3.99.3 | Acadm | -
(S)-2-Methylbutanoyl Coenzyme A:Acceptor 2, 3-Oxidoreductase Valine, Leucine And Isoleucine Degradation | 2-Methylbutanoyl Coenzyme A + Ubiquinone-10 => 2-Methylcrotonoyl Coenzyme A + Ubiquinol-10 | mitochondrion | - | Acadm and Acadsb | -
(S)-2-Methylbutanoyl Coenzyme A:Acceptor 2, 3-Oxidoreductase Valine, Leucine And Isoleucine Degradation | 2-Methylbutanoyl Coenzyme A + Ubiquinone-10 => 2-Methylcrotonoyl Coenzyme A + Ubiquinol-10 | mitochondrion | - | Acadsb and Acads | -
2-oxoisovalerate dehydrogenase (acylating; 3-methyl-2-oxopentanoate), mitochondrial | 3-Methyl-2-Oxopentanoate + CoA + NAD+ => 2-Methylbutanoyl Coenzyme A + CO2 + NADH | mitochondrion | 1.2.1.25 | Dbt and Dld and Bckdhb and Bckdha | -
Leucine transaminase  mitochondrial (reversible) | 4-Methyl-2-Oxopentanoate + L-Glutamate => 2-Oxoglutarate + L-Leucine | mitochondrion | 2.6.1.42, 2.6.1.6, 2.6.1.67 | Bcat2 | -
Leucine transaminase  mitochondrial | 2-Oxoglutarate + L-Leucine => 4-Methyl-2-Oxopentanoate + L-Glutamate | mitochondrion | 2.6.1.42, 2.6.1.6, 2.6.1.67 | Bcat2 | -
2-oxoisovalerate dehydrogenase (acylating; 4-methyl-2-oxopentaoate), mitochondrial | 4-Methyl-2-Oxopentanoate + CoA + NAD+ => CO2 + Isovaleryl Coenzyme A + NADH | mitochondrion | 1.2.1.25 | Dbt and Bckdhb and Bckdha and Dld | -
Isovaleryl-coa dehydrogenase | FAD + Isovaleryl Coenzyme A => 3-Methylbut-2-Enoyl Coenzyme A + FADH2 | mitochondrion | 1.3.8.4, 1.3.8.7, 1.3.99.10 | Ivd | -
Methylcrotonoyl-CoA carboxylase, mitochondrial | 3-Methylbut-2-Enoyl Coenzyme A + ATP + Bicarbonate => Trans-3-Methylglutaconyl Coenzyme A + ADP + H+ + Orthophosphate | mitochondrion | 6.4.1.4 | Mccc1 and Mccc2 | -
Formation of 3-Methyl-Glutaconate | Trans-3-Methylglutaconyl Coenzyme A + H2O => 3-Methyl-Glutaconate + CoA + H+ | mitochondrion | - | - | -
Methylglutaconyl-coa hydratase | Trans-3-Methylglutaconyl Coenzyme A + H2O => Hydroxymethylglutaryl Coenzyme A | mitochondrion | 4.2.1.18 | Auh | -
Methylglutaconyl-coa hydratase (reversible) | Hydroxymethylglutaryl Coenzyme A => Trans-3-Methylglutaconyl Coenzyme A + H2O | mitochondrion | 4.2.1.18 | Auh | -
3-Methylbutanoyl Coenzyme A: (Acceptor) 2, 3-Oxidoreductase Valine, Leucine And Isoleucine Degradation | Isovaleryl Coenzyme A + Ubiquinone-10 => 3-Methylbut-2-Enoyl Coenzyme A + Ubiquinol-10 | mitochondrion | - | Acadm | -
3-Methylbutanoyl Coenzyme A: (Acceptor) 2, 3-Oxidoreductase Valine, Leucine And Isoleucine Degradation | Isovaleryl Coenzyme A + Ubiquinone-10 => 3-Methylbut-2-Enoyl Coenzyme A + Ubiquinol-10 | mitochondrion | - | Ivd | -
2-oxoisovalerate dehydrogenase (acylating; 4-methyl-2-oxopentaoate), mitochondrial | 4-Methyl-2-Oxopentanoate + CoA + NAD+ => CO2 + Isovaleryl Coenzyme A + NADH | mitochondrion | 1.2.1.25 | Dbt and Dld and Bckdhb and Bckdha | -
Valine transaminase  mitochondiral (reversible) | 3-Methyl-2-Oxobutanoate + L-Glutamate => 2-Oxoglutarate + L-Valine | mitochondrion | 2.6.1.42, 2.6.1.6 | Bcat2 | -
Valine transaminase  mitochondiral | 2-Oxoglutarate + L-Valine => 3-Methyl-2-Oxobutanoate + L-Glutamate | mitochondrion | 2.6.1.42, 2.6.1.6 | Bcat2 | -
2-oxoisovalerate dehydrogenase (acylating; 3-methyl-2-oxobutanoate), mitochondrial | 3-Methyl-2-Oxobutanoate + CoA + NAD+ => CO2 + Isobutyryl Coenzyme A + NADH | mitochondrion | 1.2.1.25 | Dbt and Bckdhb and Bckdha and Dld | -
2-methylacyl-coa dehydrogenase, 2-Methylprop-2-enoyl-CoA forming | FAD + Isobutyryl Coenzyme A => 2-Methylprop-2-Enoyl Coenzyme A + FADH2 | mitochondrion | 1.3.99.3 | Acad8 | -
Enoyl-coa hydratase, 3-Hydroxyisobutyryl-CoA forming | 2-Methylprop-2-Enoyl Coenzyme A + H2O => (S)-3-Hydroxyisobutyryl Coenzyme A | mitochondrion | 4.2.1.17 | Hadha and Hadhb | -
Enoyl-coa hydratase, 3-Hydroxyisobutyryl-CoA forming (reversible) | (S)-3-Hydroxyisobutyryl Coenzyme A => 2-Methylprop-2-Enoyl Coenzyme A + H2O | mitochondrion | 4.2.1.17 | Echs1 | -
(S)-3-Hydroxyisobutyryl Coenzyme A Hydro-Lyase Valine, Leucine And Isoleucine Degradation | 2-Methylprop-2-Enoyl Coenzyme A + H2O => 3-Hydroxyisobutyryl Coenzyme A | mitochondrion | - | Hadha and Ehhadh and Echs1 | -
Enoyl-coa hydratase, 3-Hydroxyisobutyryl-CoA forming (reversible) | (S)-3-Hydroxyisobutyryl Coenzyme A => 2-Methylprop-2-Enoyl Coenzyme A + H2O | mitochondrion | 4.2.1.17 | Hadha and Hadhb | -
2-Methylpropanoyl Coenzyme A:Oxygen 2, 3-Oxidoreductase Valine, Leucine And Isoleucine Degradation | Isobutyryl Coenzyme A + Ubiquinone-10 => 2-Methylprop-2-Enoyl Coenzyme A + Ubiquinol-10 | mitochondrion | - | Acads | -
2-oxoisovalerate dehydrogenase (acylating; 3-methyl-2-oxobutanoate), mitochondrial | 3-Methyl-2-Oxobutanoate + CoA + NAD+ => CO2 + Isobutyryl Coenzyme A + NADH | mitochondrion | 1.2.1.25 | Dbt and Dld and Bckdhb and Bckdha | -
Glycine N-Acyltransferase, Phenylacetate | Glycine + Phenylacetyl Coenzyme A => CoA + H+ + Phenylacetylglycine | cytoplasm | - | - | -
Formation of 2-Hydroxy-3-Methyl-Valerate | 3-Methyl-2-Oxopentanoate + H+ + NADH => 2-Hydroxy-3-Methyl-Valerate + NAD+ | cytoplasm | - | Ldhb and Ldha | -
Formation of 2-Hydroxy-3-Methyl-Valerate (reversible) | 2-Hydroxy-3-Methyl-Valerate + NAD+ => 3-Methyl-2-Oxopentanoate + H+ + NADH | cytoplasm | - | Ldhb and Ldha | -
Formation of 2-Hydroxy-3-Methyl-Valerate | 3-Methyl-2-Oxopentanoate + H+ + NADH => 2-Hydroxy-3-Methyl-Valerate + NAD+ | cytoplasm | - | Ldhal6b | -
Formation of 2-Hydroxy-3-Methyl-Valerate (reversible) | 2-Hydroxy-3-Methyl-Valerate + NAD+ => 3-Methyl-2-Oxopentanoate + H+ + NADH | cytoplasm | - | Ldhal6b | -
Formation of 2-Hydroxy-3-Methyl-Valerate | 3-Methyl-2-Oxopentanoate + H+ + NADH => 2-Hydroxy-3-Methyl-Valerate + NAD+ | cytoplasm | - | Ldha | -
Formation of 2-Hydroxy-3-Methyl-Valerate (reversible) | 2-Hydroxy-3-Methyl-Valerate + NAD+ => 3-Methyl-2-Oxopentanoate + H+ + NADH | cytoplasm | - | Ldha | -
Formation of 2-Hydroxy-3-Methyl-Valerate | 3-Methyl-2-Oxopentanoate + H+ + NADH => 2-Hydroxy-3-Methyl-Valerate + NAD+ | cytoplasm | - | Ldhb | -
Formation of 2-Hydroxy-3-Methyl-Valerate (reversible) | 2-Hydroxy-3-Methyl-Valerate + NAD+ => 3-Methyl-2-Oxopentanoate + H+ + NADH | cytoplasm | - | Ldhb | -
Formation of 2-Hydroxy-3-Methyl-Valerate | 3-Methyl-2-Oxopentanoate + H+ + NADH => 2-Hydroxy-3-Methyl-Valerate + NAD+ | cytoplasm | - | Ldhc | -
Formation of 2-Hydroxy-3-Methyl-Valerate (reversible) | 2-Hydroxy-3-Methyl-Valerate + NAD+ => 3-Methyl-2-Oxopentanoate + H+ + NADH | cytoplasm | - | Ldhc | -
Formation of 2-Hydroxy-3-Methyl-Valerate | 3-Methyl-2-Oxopentanoate + H+ + NADH => 2-Hydroxy-3-Methyl-Valerate + NAD+ | cytoplasm | - | Uevld | -
Formation of 2-Hydroxy-3-Methyl-Valerate (reversible) | 2-Hydroxy-3-Methyl-Valerate + NAD+ => 3-Methyl-2-Oxopentanoate + H+ + NADH | cytoplasm | - | Uevld | -
Isoleucine transaminase (reversible) | 3-Methyl-2-Oxopentanoate + L-Glutamate => 2-Oxoglutarate + L-Isoleucine | cytoplasm | 2.6.1.42 | Bcat1 | -
Isoleucine transaminase | 2-Oxoglutarate + L-Isoleucine => 3-Methyl-2-Oxopentanoate + L-Glutamate | cytoplasm | 2.6.1.42 | Bcat1 | -
Leucine transaminase (reversible) | 4-Methyl-2-Oxopentanoate + L-Glutamate => 2-Oxoglutarate + L-Leucine | cytoplasm | 2.6.1.42, 2.6.1.6, 2.6.1.67 | Bcat1 | -
Leucine transaminase | 2-Oxoglutarate + L-Leucine => 4-Methyl-2-Oxopentanoate + L-Glutamate | cytoplasm | 2.6.1.42, 2.6.1.6, 2.6.1.67 | Bcat1 | -
RE1266C | 4-Methyl-2-Oxopentanoate + Oxygen => Beta-Hydroxy-Beta-Methylbutyrate + CO2 | cytoplasm | - | - | -
Valine transaminase (reversible) | 3-Methyl-2-Oxobutanoate + L-Glutamate => 2-Oxoglutarate + L-Valine | cytoplasm | 2.6.1.42, 2.6.1.6 | Bcat1 | -
Valine transaminase | 2-Oxoglutarate + L-Valine => 3-Methyl-2-Oxobutanoate + L-Glutamate | cytoplasm | 2.6.1.42, 2.6.1.6 | Bcat1 | -
Formation of 2-Hydroxy-Isovalerate | 3-Methyl-2-Oxobutanoate + H+ + NADH => 2-Hydroxy-Isovalerate + NAD+ | cytoplasm | - | Ldhb and Ldha | -
Formation of 2-Hydroxy-Isovalerate (reversible) | 2-Hydroxy-Isovalerate + NAD+ => 3-Methyl-2-Oxobutanoate + H+ + NADH | cytoplasm | - | Ldhb and Ldha | -
Formation of 2-Hydroxy-Isovalerate | 3-Methyl-2-Oxobutanoate + H+ + NADH => 2-Hydroxy-Isovalerate + NAD+ | cytoplasm | - | Ldhal6b | -
Formation of 2-Hydroxy-Isovalerate (reversible) | 2-Hydroxy-Isovalerate + NAD+ => 3-Methyl-2-Oxobutanoate + H+ + NADH | cytoplasm | - | Ldhal6b | -
Formation of 2-Hydroxy-Isovalerate | 3-Methyl-2-Oxobutanoate + H+ + NADH => 2-Hydroxy-Isovalerate + NAD+ | cytoplasm | - | Ldha | -
Formation of 2-Hydroxy-Isovalerate (reversible) | 2-Hydroxy-Isovalerate + NAD+ => 3-Methyl-2-Oxobutanoate + H+ + NADH | cytoplasm | - | Ldha | -
Formation of 2-Hydroxy-Isovalerate | 3-Methyl-2-Oxobutanoate + H+ + NADH => 2-Hydroxy-Isovalerate + NAD+ | cytoplasm | - | Ldhb | -
Formation of 2-Hydroxy-Isovalerate (reversible) | 2-Hydroxy-Isovalerate + NAD+ => 3-Methyl-2-Oxobutanoate + H+ + NADH | cytoplasm | - | Ldhb | -
Formation of 2-Hydroxy-Isovalerate | 3-Methyl-2-Oxobutanoate + H+ + NADH => 2-Hydroxy-Isovalerate + NAD+ | cytoplasm | - | Ldhc | -
Formation of 2-Hydroxy-Isovalerate (reversible) | 2-Hydroxy-Isovalerate + NAD+ => 3-Methyl-2-Oxobutanoate + H+ + NADH | cytoplasm | - | Ldhc | -
Formation of 2-Hydroxy-Isovalerate | 3-Methyl-2-Oxobutanoate + H+ + NADH => 2-Hydroxy-Isovalerate + NAD+ | cytoplasm | - | Uevld | -
Formation of 2-Hydroxy-Isovalerate (reversible) | 2-Hydroxy-Isovalerate + NAD+ => 3-Methyl-2-Oxobutanoate + H+ + NADH | cytoplasm | - | Uevld | -

Subsystem: Valine, leucine, and isoleucine metabolism